Fructose and mannose metabolism in Lactiplantibacillus plantarum EGD-AQ4
Subsystem of Lactobacillus plantarum EGD-AQ4 (Tjmoutinho/Lactobacillus), a genome-scale metabolic model of Lactiplantibacillus plantarum EGD-AQ4. It holds 8 reactions and 10 genes.
The model file names no subsystems; reactions are grouped by the subsystem or pathway that their identifiers have in BiGG, VMH, KEGG or MetaCyc, so a group may be only a fragment of its pathway.

- ATP + L-Fucose <-> ADP + H+ + L-Fucose 1-phosphate in the cytosol. ATP:6-deoxy-L-galactose 1-phosphotransferase (EC 2.7.1.52), encoded by 1382301_._3_._peg_._2499.
- ATP + D-Fructose <-> ADP + H+ + D-fructose-1-phosphate in the cytosol. ATP:D-fructose 1-phosphotransferase (EC 2.7.1.3), encoded by 1382301_._3_._peg_._741.
- ATP + D-fructose-1-phosphate <-> ADP + H+ + D-fructose-1,6-bisphosphate in the cytosol. ATP:D-fructose-1-phosphate 6-phosphotransferase (EC 2.7.1.56), encoded by 1382301_._3_._peg_._2499 or 1382301_._3_._peg_._2674.
- D-fructose-1-phosphate <-> Glycerone-phosphate + D-Glyceraldehyde in the cytosol. D-Fructose 1-phosphate D-glyceraldehyde-3-phosphate-lyase (EC 4.1.2.13), encoded by 1382301_._3_._peg_._2803.
- L-Rhamnulose 1-phosphate <-> Glycerone-phosphate + L-Lactaldehyde in the cytosol. L-Rhamnulose-1-phosphate lactaldehyde-lyase (EC 4.1.2.19), encoded by 1382301_._3_._peg_._1682 or (1382301_._3_._peg_._2006 or 1382301_._3_._peg_._2738).
- ATP + D-Glyceraldehyde <-> ADP + H+ + Glyceraldehyde3-phosphate in the cytosol. ATP:D-glyceraldehyde 3-phosphotransferase (EC 2.7.1.28), encoded by 1382301_._3_._peg_._1510.
- L-Rhamnose <-> L-Rhamnulose in the cytosol. L-Rhamnose ketol-isomerase (EC 5.3.1.14), encoded by 1382301_._3_._peg_._1683 or 1382301_._3_._peg_._1683.
- ATP + L-Rhamnulose <-> ADP + H+ + L-Rhamnulose 1-phosphate in the cytosol. ATP:L-rhamnulose 1-phosphotransferase (EC 2.7.1.5), encoded by 1382301_._3_._peg_._1685.